One subsystem of AGORA2 Anaerostipes caccae DSM 14662, a genome-scale metabolic model of Anaerostipes caccae DSM 14662, version 2.01: 4 reactions and 6 genes.

1. 2-iminoacetate synthase
   S-Adenosyl-L-methionine + Nicotinamide adenine dinucleotide phosphate - reduced + L-tyrosine <=> 5-Deoxyadenosine + proton + Iminoglycine + L-methionine + Nicotinamide adenine dinucleotide phosphate + p-Cresol  (cytosol)
   Genes: 411490.6.3301.peg

2. prephenate dehydrogenase, EC 1.3.1.12
   Nicotinamide adenine dinucleotide + Prephenate => 3-(4-hydroxyphenyl)pyruvate + Carbon dioxide + Nicotinamide adenine dinucleotide - reduced  (cytosol)
   Genes: 411490.6.3217_15.peg
   MetaNetX MNXR4402

3. Tyrosine Transaminase, EC 2.6.1.1, 2.6.1.5, 2.6.1.57, 2.6.1.9
   2-Oxoglutarate + L-tyrosine <=> 3-(4-hydroxyphenyl)pyruvate + L-glutamate  (cytosol)
   Genes: 411490.6.158_20.peg or 411490.6.159_21_16.peg or 411490.6.159_21_16.peg or 411490.6.2146_21.peg
   KEGG R00734; MetaNetX MNXR105000

4. PrephenateNADP+ oxidoreductase(decarboxylating), EC 1.3.1.13
   Nicotinamide adenine dinucleotide phosphate + Prephenate => 3-(4-hydroxyphenyl)pyruvate + Carbon dioxide + Nicotinamide adenine dinucleotide phosphate - reduced  (cytosol)
   Genes: 411490.6.peg.3217
   MetaNetX MNXR4403

Genes: 411490.6.3301.peg, 411490.6.3217_15.peg, 411490.6.peg.3217, 411490.6.158_20.peg, 411490.6.159_21_16.peg, 411490.6.2146_21.peg

Subsystem: Tyrosine metabolism